823.3332 (emmamglass/ProbioticsAndWomensHealth): Fatty acid elongation
Organism: Parabacteroides distasonis
7 reactions and 1 gene.
The model file names no subsystems; reactions are grouped by the subsystem or pathway that their identifiers have in BiGG, VMH, KEGG or MetaCyc, so a group may be only a fragment of its pathway.
The model names genes by KEGG entries, such as dex:HWD60_13890. These are probably homologs, not this organism's own genes.

- (S)-Hydroxyoctanoyl-CoA ⇌ (2E)-Octenoyl-CoA + H2O in the cytosol. Enoyl-Coa Hydratase (C8:0) (EC 4.2.1.17, 4.2.1.74), encoded by dex:HWD60_13890.
- (S)-Hydroxyhexanoyl-CoA ⇌ (2E)-Hexenoyl-CoA + H2O in the cytosol. Enoyl-Coa Hydratase (C6:0) (EC 4.2.1.-, 4.2.1.17, 4.2.1.74), encoded by dex:HWD60_13890.
- (S)-3-Hydroxytetradecanoyl-CoA ⇌ (2E)-Tetradecenoyl-CoA + H2O in the cytosol. Enoyl-Coa Hydratase (C14:0) (EC 4.2.1.17, 4.2.1.74), encoded by dex:HWD60_13890.
- (S)-3-Hydroxydodecanoyl-CoA ⇌ (2E)-Dodecenoyl-CoA + H2O in the cytosol. Enoyl-Coa Hydratase (C12:0) (EC 4.2.1.17, 4.2.1.74), encoded by dex:HWD60_13890.
- (S)-Hydroxydecanoyl-CoA ⇌ (2E)-Decenoyl-CoA + H2O in the cytosol. Enoyl-Coa Hydratase (C10:0) (EC 4.2.1.17, 4.2.1.74), encoded by dex:HWD60_13890.
- (S)-3-Hydroxyacyl-CoA ⇌ trans-2-Enoyl-CoA + H2O in the cytosol. (3S)-3-Hydroxyacyl-CoA hydro-lyase (EC 4.2.1.-, 4.2.1.134, 4.2.1.17), encoded by dex:HWD60_13890.
- (S)-3-Hydroxyhexadecanoyl-CoA ⇌ (2E)-Hexadecenoyl-CoA + H2O in the cytosol. Enoyl-Coa Hydratase (C16:0) (EC 4.2.1.17, 4.2.1.74), encoded by dex:HWD60_13890.